Exchange and demand reactions in Streptococcus pneumoniae AP200
Subsystem of 574093.3 (emmamglass/PATHGENN), a genome-scale metabolic model of Streptococcus pneumoniae AP200. It holds 52 reactions.

Boundary reactions, extracellular, both ways: Co2+; PAN; L-Tyrosine; Riboflavin; Trithionate; Fe2+; Nitrate; Phosphate; L-Methionine; Nicotinamide; Pyridoxol; L-Histidine; Ca2+; L-Leucine; Na+; L-Cysteine; Deoxyguanosine; Deoxycytidine; Sulfate; Thiamin; L-Phenylalanine; Mn2+; Nitrite; L-Tryptophan; BIOT; Thyminose; Mg; L-Proline; K+; Citrulline; Folate; L-Valine; Deoxyadenosine; Sulfite; Cl-; D-glucose-6-phosphate; H+; H2O; Ubiquinol-8; L-Alanine; L-Arginine; L-Asparagine; L-Aspartate; L-Glutamine; L-Glutamate; Glycine; L-Isoleucine; L-Lysine; L-Serine; L-Threonine; D-Glucose.

Boundary reactions, cytosol, leaves the system: Biomass.